One subsystem of BC07_35 (blhansen/GEM_method_review), a genome-scale metabolic model of an organism or community that the file does not name: 14 reactions and 4 genes.
The model file names no subsystems; reactions are grouped by the subsystem or pathway that their identifiers have in BiGG, VMH, KEGG or MetaCyc, so a group may be only a fragment of its pathway.

1. exit of 31-O-Desmethyl,19-Hydroxy,37, 39-Epoxy-tacrolimus into hepatic vein
   31-O-Desmethyl,19-Hydroxy,37, 39-Epoxy-tacrolimus [cytoplasm] → 31-O-Desmethyl,19-Hydroxy,37, 39-Epoxy-tacrolimus [extracellular space]

2. uptake of tacrolimus by enterocytes
   Tacrolimus [extracellular space] ⇌ Tacrolimus [cytoplasm]

3. TACRitr
   Tacrolimus [cytoplasm] ⇌ Tacrolimus [endoplasmic reticulum]

4. formation of epoxy derivative of tacrolimus in hepatocytes
   3 S-adenosyl-L-homocysteine + 3 H+ + dioxygen + Tacrolimus → 3 S-adenosyl-L-methionine + 31-O-Desmethyl,19-Hydroxy,37, 39-Epoxy-tacrolimus  (endoplasmic reticulum)

5. EPOXTACitr
   31-O-Desmethyl,19-Hydroxy,37, 39-Epoxy-tacrolimus [cytoplasm] ⇌ 31-O-Desmethyl,19-Hydroxy,37, 39-Epoxy-tacrolimus [endoplasmic reticulum]

6. beta-glucuronidase of cerivastatin-M1-glucuronide to M1 form
   cerivastatin-M1-glucuronide + H2O → cerivastatin-M1 + D-glucuronate  (endoplasmic reticulum)
   Genes: HGNC:4696

7. glucuronidation of cerivastatin-M1
   cerivastatin-M1 + UDP-alpha-D-glucuronate(3-) → cerivastatin-M1-glucuronide + H+ + UDP(3-)  (endoplasmic reticulum)
   Genes: HGNC:12530 or HGNC:12535

8. beta-glucuronidase of cerivastatin-M23-glucuronide to M23 form
   cerivastatin-M23-glucuronide + H2O → cerivastatin-M23 + D-glucuronate  (endoplasmic reticulum)
   Genes: HGNC:4696

9. glucuronidation of cerivastatin-M23
   cerivastatin-M23 + UDP-alpha-D-glucuronate(3-) → cerivastatin-M23-glucuronide + H+ + UDP(3-)  (endoplasmic reticulum)
   Genes: HGNC:12530 or HGNC:12535

10. beta-glucuronidation of simvastatin-acyl-glucuronide to simvastatin dihydroxy acid form
   H2O + simvastatin-acyl-glucuronide → D-glucuronate + H+ + simvastatin dihydroxy acid form  (endoplasmic reticulum)
   Genes: HGNC:4696

11. glucuronidation of the open acid form of simvastatin
   simvastatin dihydroxy acid form + UDP-alpha-D-glucuronate(3-) → simvastatin-acyl-glucuronide + UDP(3-)  (endoplasmic reticulum)
   Genes: HGNC:12530 or HGNC:12535

12. efflux of Torasemide into hepatic vein
   chloride [extracellular space] + Torasemide [cytoplasm] ⇌ chloride [cytoplasm] + Torasemide [extracellular space]

13. uptake of torasemide into hepatocytes via OAT1
   2-oxoglutarate(2-) [cytoplasm] + sodium(1+) [extracellular space] + Torasemide [extracellular space] ⇌ 2-oxoglutarate(2-) [extracellular space] + sodium(1+) [cytoplasm] + Torasemide [cytoplasm]
   Genes: HGNC:10970

14. uptake of torasemide into enterocytes via diffusion
   Torasemide [extracellular space] ⇌ Torasemide [cytoplasm]

Genes: HGNC:4696, HGNC:12530, HGNC:12535, HGNC:10970

Subsystem: Drug metabolism